# Quorum sensing - Wolbachia endosymbiont of Zaprionus tsacasi
KEGG pathway wezt02024
Organism: Wolbachia endosymbiont of Zaprionus tsacasi (Prokaryotes > Bacteria > Alphaproteobacteria > Wolbachia)
The steps and any description are KEGG's general ones. This genome's genes are matched to them by orthology.
Only part of this genome's gene assignments is listed here.
Class: Cellular Processes > Cellular community - prokaryotes

Genes
* secA (R0F63_05185): preprotein translocase subunit SecA [K03070; EC 7.4.2.8]
* secB (R0F63_03850): preprotein translocase subunit SecB [K03071]
* secE (R0F63_03455): preprotein translocase subunit SecE [K03073]
* secG (R0F63_05535): preprotein translocase subunit SecG [K03075]
* secY (R0F63_05810): preprotein translocase subunit SecY [K03076]
* ffh (R0F63_02175): signal recognition particle subunit SRP54 [K03106; EC 3.6.5.4]
* ftsY (R0F63_01210): fused signal recognition particle receptor [K03110]
* yajC (R0F63_00210): preprotein translocase subunit YajC [K03210]
* yidC (R0F63_04515): YidC/Oxa1 family membrane protein insertase [K03217]
* ribD (R0F63_00305): diaminohydroxyphosphoribosylaminopyrimidine deaminase / 5-amino-6-(5-phosphoribosylamino)uracil reductase [K11752; EC 3.5.4.26, 1.1.1.193]
